Brevundimonas-naejangsanensis (paromita98/RECONSTRUCTION-OF-GENOME-SCALE-METABOLIC-MODEL): glyphosate degradation III
Organism: Brevundimonas naejangsanensis
4 reactions and 1 gene.

reaction | equation | compartment | EC | gene rule | PMID
rxn00001_c0: diphosphate phosphohydrolase | H2O + PPi → 2 Phosphate + H+ | cytosol | 3.6.1.1 | NZ_CP032707_1_1494580_1495077 | -
rxn00106_c0: Triphosphate phosphohydrolase | H2O + Triphosphate → PPi + Phosphate + H+ | cytosol | 3.6.1.1 | NZ_CP032707_1_1494580_1495077 | -
rxn00139_c0: AMP:diphosphate phospho-D-ribosyltransferase | Adenine + PRPP → PPi + H+ + AMP | cytosol | 2.4.2.8 | - | -
rxn00915_c0: GMP:diphosphate 5-phospho-alpha-D-ribosyltransferase | PRPP + Guanine → PPi + H+ + GMP | cytosol | 2.4.2.8 | - | -